One subsystem of 1163739.3 (emmamglass/PATHGENN), a genome-scale metabolic model of Helicobacter pylori Shi417: 3 reactions and 1 gene.
The model file names no subsystems; reactions are grouped by the subsystem or pathway that their identifiers have in BiGG, VMH, KEGG or MetaCyc, so a group may be only a fragment of its pathway.
Identifiers like hya:HY04AAS1_1631 are KEGG genes, often of other species, which seem to stand in for this genome's matching genes.

- 2-Phenyl-1,3-propanediol monocarbamate + NAD <-> 3-Carbamoyl-2-phenylpropionaldehyde + NADH + H+ in the cytosol. 2-phenyl-1,3-propanediol monocarbamate:NAD+ oxidoreductase (EC 1.1.1.1), encoded by hya:HY04AAS1_1631.
- 4-Hydroxy-5-phenyltetrahydro-1,3-oxazin-2-one + NAD -> 5-Phenyl-1,3-oxazinane-2,4-dione + NADH + H+ in the cytosol. 4-hydroxy-5-phenyltetrahydro-1,3-oxazin-2-one:NAD+ oxidoreductase (EC 1.1.1.1), encoded by hya:HY04AAS1_1631.
- Aldophosphamide + NADH + H+ <-> Alcophosphamide + NAD in the cytosol. alcophosphamide:NAD+ oxidoreductase (EC 1.1.1.1), encoded by hya:HY04AAS1_1631.

Subsystem: Drug metabolism - cytochrome P450